Tryptophan metabolism in Lactobacillus plantarum UCMA 3037
Subsystem of AGORA2 Lactobacillus plantarum UCMA 3037, a genome-scale metabolic model of Lactobacillus plantarum UCMA 3037, version 2.01. It holds 13 reactions and 15 genes.
Reactions are grouped by the subsystem they have in other AGORA2 strains.

1. Acetyl Coenzyme A C-Acetyltransferase, EC 2.3.1.9
   2 Acetyl-CoA <=> Acetoacetyl-CoA + Coenzyme A  (cytoplasm)
   Rhea 21039; KEGG R00238; MetaNetX MNXR95194

2. anthranilate synthase, EC 4.1.3.27
   chorismate + L-glutamine => anthranilate + L-glutamate + proton + Pyruvate  (cytoplasm)
   Genes: 1284223.3.506_2.peg or 1284223.3.507_1.peg
   MetaNetX MNXR32743

3. anthranilate phosphoribosyltransferase, EC 2.4.2.18
   anthranilate + 5-Phospho-alpha-D-ribose 1-diphosphate => Diphosphate + N-(5-Phospho-D-ribosyl)anthranilate  (cytoplasm)
   Genes: 1284223.3.505_5.peg
   MetaNetX MNXR68365

4. phosphoribosylanthranilate isomerase, EC 5.3.1.24
   N-(5-Phospho-D-ribosyl)anthranilate <=> 1-(2-Carboxyphenylamino)-1-deoxy-D-ribulose 5-phosphate  (cytoplasm)
   Genes: 1284223.3.503_6.peg
   MetaNetX MNXR4422

5. indole-3-glycerol-phosphate synthase, EC 4.1.1.48
   1-(2-Carboxyphenylamino)-1-deoxy-D-ribulose 5-phosphate + proton => C-(3-Indolyl)-glycerol 3-phosphate + Carbon dioxide + Water  (cytoplasm)
   Genes: 1284223.3.504_9.peg
   MetaNetX MNXR3091

6. tryptophan synthase (indoleglycerol phosphate), EC 4.2.1.20
   C-(3-Indolyl)-glycerol 3-phosphate + L-serine => Glyceraldehyde 3-phosphate + Water + L-tryptophan  (cytoplasm)
   Genes: 1284223.3.501_10.peg or 1284223.3.502_11.peg
   MetaNetX MNXR7565

7. (1S,2R)-1-C-(indol-3-yl)glycerol 3-phosphate, EC 4.2.1.20
   C-(3-Indolyl)-glycerol 3-phosphate <=> Glyceraldehyde 3-phosphate + Indole  (cytoplasm)
   Genes: H073_RS02450 and H073_RS02455
   MetaNetX MNXR9546

8. tryptophan synthase (indole), EC 4.2.1.122, 4.2.1.20
   Indole + L-serine => Water + L-tryptophan  (cytoplasm)
   Genes: H073_RS02450 and H073_RS02455

9. anthranilate synthase 2, EC 4.1.3.27
   chorismate + Ammonium => anthranilate + Water + proton + Pyruvate  (cytoplasm)
   Genes: H073_RS02480 and unknown gene
   MetaNetX MNXR81688

10. 5-(2-Formylethyl)-4,6-dihydroxypicolinate: NADP+ Oxidoreductase
   5-(beta-Formylethyl)-4,6-dihydroxypicolinate + Water + Nicotinamide adenine dinucleotide phosphate <=> 5-(beta-Carboxyethyl)-4,6-dihydroxypicolinate + 2 proton + Nicotinamide adenine dinucleotide phosphate - reduced  (cytoplasm)
   Genes: H073_RS14370 or C7M33_RS01970 [WP_003642703.1]

11. 5-(2-Formylethyl)-4,6-dihydroxypicolinate: NAD+ Oxidoreductase
   5-(beta-Formylethyl)-4,6-dihydroxypicolinate + Water + Nicotinamide adenine dinucleotide <=> 5-(beta-Carboxyethyl)-4,6-dihydroxypicolinate + 2 proton + Nicotinamide adenine dinucleotide - reduced  (cytoplasm)
   Genes: H073_RS14370 or C7M33_RS01970 [WP_003642703.1]

12. Catalase, EC 1.11.1.6
   2 3-hydroxyanthranilate + 4 O2 => Cinnavalininate + 2 Hydrogen peroxide + 4 proton + 2 superoxide  (cytoplasm)
   Genes: WP_003646219.1 or H073_RS11575
   KEGG R02670

13. Picolinic Acid Decarboxylase, EC 4.1.1.45
   cis,cis-2-amino-3-(3-oxoprop-1-enyl)but-2-enedioate + proton => 2-aminomuconate 6-semialdehyde(1-) + Carbon dioxide  (cytoplasm)
   Genes: WP_003645532.1
   Rhea 16560; KEGG R04323; MetaNetX MNXR102410

Genes: 1284223.3.505_5.peg, 1284223.3.506_2.peg, 1284223.3.507_1.peg, H073_RS02480, H073_RS14370, C7M33_RS01970, WP_003646219.1, H073_RS11575, 1284223.3.504_9.peg, WP_003645532.1, 1284223.3.503_6.peg, 1284223.3.501_10.peg, 1284223.3.502_11.peg, H073_RS02450, H073_RS02455